One subsystem of Strepto (27410/group-assignment-2021-Group-69420-lycopene-production-in-S.cerevisiae), a genome-scale metabolic model of an organism or community that the file does not name: 6 reactions and 5 genes.
The model file names no subsystems; reactions are grouped by the subsystem or pathway that their identifiers have in BiGG, VMH, KEGG or MetaCyc, so a group may be only a fragment of its pathway.

reaction | equation | compartment | EC | gene rule | PMID
3  nucleotidase  3  AMP | H2O + 3'-AMP → Adenosine + Phosphate | cytosol | 3.1.3.6 | WP_011028097.1 | -
3  nucleotidase  3  UMP | H2O + 3'-UMP → Phosphate + Uridine | cytosol | 3.1.3.6 | WP_011028097.1 | -
3  nucleotidase  3  cMP | H2O + 3'-cmp → Cytidine + Phosphate | cytosol | 3.1.3.6 | WP_011028097.1 | -
3  nucleotidase  guanosine 3  phosphate | H2O + 3'-GMP → Guanosine + Phosphate | cytosol | 3.1.3.6 | WP_011028097.1 | -
Phosphoribosylformylglycinamidine synthase | ATP + N2-Formyl-N1-(5-phospho-D-ribosyl)glycinamide + L-Glutamine + H2O → ADP + 2-(Formamido)-N1-(5-phospho-D-ribosyl)acetamidine + L-Glutamate + 2 H+ + Phosphate | cytosol | 6.3.5.3 | WP_003974895.1 | -
Uricase | 2 H2O + O2 + Urate → Allantoin + CO2 + Hydrogen peroxide | cytosol | 1.7.3.3 | WP_003971646.1 and WP_003972718.1 and WP_161270078.1 | -

Genes: WP_011028097.1, WP_003974895.1, WP_003971646.1, WP_003972718.1, WP_161270078.1

Subsystem: Nucleotides and nucleic acids